Pathway: Sulfur cycle - Streptococcus thermophilus LMG 18311
KEGG pathway stl01320
Organism: Streptococcus thermophilus LMG 18311 (Prokaryotes > Bacteria > Bacilli > Streptococcus)
Derived from the reference map by orthology, which does not show that the pathway is active here.
Class: Pathway map

Reactions:
  Hydrogen sulfide => L-Cysteine. O-Acetyl-L-serine + Hydrogen sulfide <=> L-Cysteine + Acetate (R00897, EC 2.5.1.47). Catalysed by cysteine synthase: cysM1 (stu0366), cysM2 (stu0846).

Modules complete in this genome:
  Cysteine biosynthesis, serine => cysteine (M00021)
